386894.6 (emmamglass/ProbioticsAndWomensHealth): Fatty Acid Degradation
Organism: Streptococcus iniae 9117
4 reactions and 6 genes.
The model file names no subsystems; reactions are grouped by the subsystem or pathway that their identifiers have in BiGG, VMH, KEGG or MetaCyc, so a group may be only a fragment of its pathway.
Gene identifiers with a prefix, such as sik:K710_0228, appear to be sequence matches in KEGG and can belong to other species.

1. primary_alcohol:NAD+ oxidoreductase, EC 1.1.1.1, 1.1.1.71
   1-Alcohol + NAD <=> NADH + H+ + RCHO  (cytosol)
   Genes: sik:K710_0228 or sik:K710_0123 or sik:K710_0073

2. Glutaryl-CoA:(acceptor) 2,3-oxidoreductase (decarboxylating), EC 1.3.99.7
   Glutaryl-CoA + FAD + H+ <=> CO2 + Crotonyl-CoA + FADH2  (cytosol)
   Genes: sik:K710_0701

3. Probable Enoyl-Coa Hydratase/Isomerase, EC 4.2.1.-, 4.2.1.17, 4.2.1.55
   Crotonyl-CoA + H2O <=> (S)-3-Hydroxybutyryl-CoA  (cytosol)
   Genes: dex:HWD60_13890

4. Long-Chain-3-Hydroxyacyl-Coa Dehydrogenase, EC 1.1.1.211, 1.1.1.35
   NAD + (S)-3-Hydroxybutyryl-CoA <=> NADH + H+ + Acetoacetyl-CoA  (cytosol)
   Genes: sik:K710_0703

Genes: dex:HWD60_13890, sik:K710_0228, sik:K710_0123, sik:K710_0073, sik:K710_0701, sik:K710_0703